# Glyoxylate and dicarboxylate metabolism - Aggregatibacter actinomycetemcomitans HK1651
KEGG pathway aah00630
Organism: Aggregatibacter actinomycetemcomitans HK1651 (Prokaryotes > Bacteria > other Gammaproteobacteria > Aggregatibacter)
Projected from a reference pathway through KEGG orthologs, so not all of it need apply to this organism.
Class: Metabolism > Carbohydrate metabolism

Reactions:
- Acetyl-CoA => Acetoacetyl-CoA. 2 Acetyl-CoA <=> CoA + Acetoacetyl-CoA (R00238, EC 2.3.1.9). Catalysed by acetyl-CoA C-acetyltransferase: CF65_00377.
- 2-Phosphoglycolate => Glycolate. 2-Phosphoglycolate + H2O <=> Glycolate + Orthophosphate (R01334, EC 3.1.3.18). Catalysed by phosphoglycolate phosphatase: CF65_01421.
- Hydrogen peroxide => Oxygen. 2 Hydrogen peroxide <=> Oxygen + 2 H2O (R00009, EC 1.11.1.6). Catalysed by catalase: CF65_00223.
- Glycine => L-Serine. 5,10-Methylenetetrahydrofolate + Glycine + H2O <=> Tetrahydrofolate + L-Serine (R00945, EC 2.1.2.1). Catalysed by glycine hydroxymethyltransferase: CF65_02810.
- Hydroxypyruvate => D-Glycerate. D-Glycerate + NAD+ <=> Hydroxypyruvate + NADH + H+ (R01388, EC 1.1.1.29). Catalysed by glycerate dehydrogenase: CF65_01614.
- Glycine => Ammonia. Glycine + Tetrahydrofolate + NAD+ <=> 5,10-Methylenetetrahydrofolate + Ammonia + CO2 + NADH + H+ (R01221, EC 1.4.1.27). Catalysed by dihydrolipoyl dehydrogenase: CF65_01988.
- (S)-Malate <=> Oxaloacetate. (S)-Malate + NAD+ <=> Oxaloacetate + NADH + H+ (R00342, EC 1.1.1.37). Catalysed by malate dehydrogenase: CF65_01801.
- Formate <=> CO2. Formate + NAD+ <=> H+ + CO2 + NADH (R00519, EC 1.17.1.9). Catalysed by formate dehydrogenase major subunit: CF65_02675, CF65_02676; formate dehydrogenase iron-sulfur subunit: CF65_02677; formate dehydrogenase subunit gamma: CF65_02678.
- Glycolate <=> Glyoxylate. Glycolate + NAD+ <=> Glyoxylate + NADH + H+ (R00717, EC 1.1.1.29). Catalysed by glycerate dehydrogenase: CF65_01614.
- L-Glutamate => L-Glutamine. ATP + L-Glutamate + Ammonia <=> ADP + Orthophosphate + L-Glutamine (R00253, EC 6.3.1.2). Catalysed by glutamine synthetase: CF65_02343.
- D-Glycerate => 2-Phospho-D-glycerate. D-Glycerate + ATP <=> 2-Phospho-D-glycerate + ADP (R08572, EC 2.7.1.165). Catalysed by glycerate 2-kinase: CF65_00142.
- 4-Hydroxy-2-oxoglutarate <=> Pyruvate + Glyoxylate (R00470, EC 4.1.3.42). Catalysed by 2-dehydro-3-deoxyphosphogluconate aldolase / (4S)-4-hydroxy-2-oxoglutarate aldolase: CF65_02381.
- N-Formylderivatives => Formate. 10-Formyltetrahydrofolate + H2O <=> Formate + Tetrahydrofolate (R00944, EC 3.5.1.10). Catalysed by formyltetrahydrofolate deformylase: CF65_02291.

Compounds on the reference map, across all species:
Oxygen; CO2; Ammonia; Pyruvate; Acetyl-CoA; L-Glutamate; 2-Oxoglutarate; Hydrogen peroxide; Acetate; Oxaloacetate; Glycine; Succinate; Glyoxylate; Formate; L-Glutamine; L-Serine; Succinyl-CoA; Propanoyl-CoA; Glycerone phosphate; Butanoyl-CoA; (S)-Malate; Citrate; Glycolate; Hydroxypyruvate; 3-Phospho-D-glycerate; Oxalate; D-Glycerate; Glycolaldehyde; Isocitrate; Oxalyl-CoA; Acetoacetyl-CoA; cis-Aconitate; meso-Tartaric acid; 2-Phospho-D-glycerate; (S)-Methylmalonyl-CoA; Formyl-CoA; Crotonoyl-CoA; Pentanoyl-CoA; (R,R)-Tartaric acid; Dihydroxyfumarate; 2-Phosphoglycolate; 4-Hydroxy-2-oxoglutarate; 2-Hydroxy-3-oxopropanoate; D-Ribulose 1,5-bisphosphate; (R)-Methylmalonyl-CoA; Ethylene glycol; Mesaconate; 3-Ethylmalate; 3-Oxalomalate; 3-Propylmalate; Formyl phosphate; 2-Hydroxy-3-oxoadipate; 2-Hydroxy-3-oxosuccinate; trans-2,3-Epoxysuccinate; (R)-3-Hydroxybutanoyl-CoA; L-threo-3-Methylaspartate; L-Malyl-CoA; L-erythro-3-Methylmalyl-CoA; 2-Methylfumaryl-CoA; N-Formylderivatives; (2S)-Ethylmalonyl-CoA; (2S)-Methylsuccinyl-CoA; (2R)-Ethylmalonyl-CoA; D-Ribulose 1-phosphate

Related pathways:
- Glycolysis / Gluconeogenesis; Citrate cycle (TCA cycle); Pentose phosphate pathway; Ascorbate and aldarate metabolism; Fatty acid degradation; Purine metabolism; Alanine, aspartate and glutamate metabolism; Glycine, serine and threonine metabolism; Pyruvate metabolism; Carbon fixation by Calvin cycle; Vitamin B6 metabolism; Nitrogen metabolism
